A KEGG organism pathway
Organism: Borrelia turdi (Prokaryotes > Bacteria > Spirochaetota > Borreliella)
Derived from the reference map by orthology, which does not show that the pathway is active here.
Only part of this genome's gene assignments is listed here.

Reaction sequence 1 (genes listed for only part of it):
1. beta-D-Glucose 6-phosphate <=> D-Glucono-1,5-lactone 6-phosphate. beta-D-Glucose 6-phosphate + NADP+ <=> D-Glucono-1,5-lactone 6-phosphate + NADPH + H+ (R02736, EC 1.1.1.363, 1.1.1.49). Catalysed by glucose-6-phosphate 1-dehydrogenase: zwf (QIA31_03720). Alternatively: beta-D-Glucose 6-phosphate + NAD+ <=> D-Glucono-1,5-lactone 6-phosphate + NADH + H+ (R10907, EC 1.1.1.363). Catalysed by glucose-6-phosphate 1-dehydrogenase: zwf.
2. D-Glucono-1,5-lactone 6-phosphate <=> 6-Phospho-D-gluconate. Reaction R02035.
3. 6-Phospho-D-gluconate <=> D-Ribulose 5-phosphate. 6-Phospho-D-gluconate + NADP+ <=> D-Ribulose 5-phosphate + CO2 + NADPH + H+ (R01528, EC 1.1.1.44). Catalysed by 6-phosphogluconate dehydrogenase: gnd (QIA31_03305). Alternatively: 6-Phospho-D-gluconate + NAD+ <=> D-Ribulose 5-phosphate + CO2 + NADH + H+ (R10221, EC 1.1.1.343). Catalysed by 6-phosphogluconate dehydrogenase: gnd.

Further reactions:
* 3-Phospho-D-glyceroyl phosphate <=> D-Glyceraldehyde 3-phosphate. D-Glyceraldehyde 3-phosphate + Orthophosphate + NAD+ <=> 3-Phospho-D-glyceroyl phosphate + NADH + H+ (R01061, EC 1.2.1.12). Catalysed by glyceraldehyde 3-phosphate dehydrogenase (phosphorylating): gap (QIA31_00805).
* D-Glyceraldehyde 3-phosphate <=> Glycerone phosphate (R01015, EC 5.3.1.1). Catalysed by triosephosphate isomerase (TIM): tpiA (QIA31_00795).
* D-Glyceraldehyde 3-phosphate + Glycerone phosphate <=> D-Fructose 1,6-bisphosphate. D-Fructose 1,6-bisphosphate <=> Glycerone phosphate + D-Glyceraldehyde 3-phosphate (R01068, EC 4.1.2.13). Catalysed by fructose-bisphosphate aldolase, class II: fbaA (QIA31_02730).
* D-Erythrose 4-phosphate + Glycerone phosphate <=> Sedoheptulose 1,7-bisphosphate. Sedoheptulose 1,7-bisphosphate <=> Glycerone phosphate + D-Erythrose 4-phosphate (R01829, EC 4.1.2.13). Catalysed by fructose-bisphosphate aldolase, class II: fbaA.
* D-Ribose 5-phosphate <=> D-Ribulose 5-phosphate (R01056, EC 5.3.1.6). Catalysed by ribose 5-phosphate isomerase A: rpiA (QIA31_03825).
* Glycine <=> L-Serine. 5,10-Methylenetetrahydrofolate + Glycine + H2O <=> Tetrahydrofolate + L-Serine (R00945, EC 2.1.2.1). Catalysed by glycine hydroxymethyltransferase: glyA (QIA31_03510).
* 2-Phospho-D-glycerate <=> Phosphoenolpyruvate. 2-Phospho-D-glycerate <=> Phosphoenolpyruvate + H2O (R00658, EC 4.2.1.11). Catalysed by enolase 1/2/3: eno (QIA31_02180).
* Acetyl phosphate <=> Acetyl-CoA. Acetyl-CoA + Orthophosphate <=> CoA + Acetyl phosphate (R00230, EC 2.3.1.8). Catalysed by phosphate acetyltransferase: pta (QIA31_03450).
* Pyruvate <=> Phosphoenolpyruvate. ATP + Pyruvate <=> ADP + Phosphoenolpyruvate (R00200, EC 2.7.1.40). Catalysed by pyruvate kinase: pyk (QIA31_02235).
* L-Glutamate <=> L-Glutamyl-tRNA(Glu). tRNA(Glu) + L-Glutamate + ATP <=> L-Glutamyl-tRNA(Glu) + Diphosphate + AMP (R05578, EC 6.1.1.17). Catalysed by glutamyl-tRNA synthetase: gltX (QIA31_02345).
* Glycerone phosphate <=> Methylglyoxal. Glycerone phosphate <=> Methylglyoxal + Orthophosphate (R01016, EC 4.2.3.3). Catalysed by methylglyoxal synthase: mgsA (QIA31_02305).
* L-Serine <=> 5,10-Methylenetetrahydromethanopterin. L-Serine + 5,6,7,8-Tetrahydromethanopterin <=> 5,10-Methylenetetrahydromethanopterin + Glycine + H2O (R09099, EC 2.1.2.1). Catalysed by glycine hydroxymethyltransferase: glyA.
* 2-Phospho-D-glycerate <=> 3-Phospho-D-glycerate (R01518, EC 5.4.2.11). Catalysed by 2,3-bisphosphoglycerate-dependent phosphoglycerate mutase: gpmA (QIA31_03830).
* D-Fructose 1-phosphate <=> Glycerone phosphate. D-Fructose 1-phosphate <=> Glycerone phosphate + D-Glyceraldehyde (R02568, EC 4.1.2.13). Catalysed by fructose-bisphosphate aldolase, class II: fbaA.
* (S)-Lactate <=> Pyruvate. (S)-Lactate + NAD+ <=> Pyruvate + NADH + H+ (R00703, EC 1.1.1.27). Catalysed by L-lactate dehydrogenase: QIA31_00950.

The pathway described above: Microbial metabolism in diverse environments - Borrelia turdi
KEGG pathway btud01120
Class: Pathway map

Modules complete in this genome:
* Phosphate acetyltransferase-acetate kinase pathway, acetyl-CoA => acetate (M00579)
